One subsystem of 698951.3 (emmamglass/bacterialvaginosis_interactions), a genome-scale metabolic model of Gardnerella vaginalis 75712: 13 reactions and 13 genes.
The model file names no subsystems; reactions are grouped by the subsystem or pathway that their identifiers have in BiGG, VMH, KEGG or MetaCyc, so a group may be only a fragment of its pathway.
Gene identifiers with a prefix, such as gvh:HMPREF9231_0227, appear to be sequence matches in KEGG and can belong to other species.

- NADP + UDP-MurNAc ⇌ UDP-N-acetylglucosamine enolpyruvate + NADPH + H+ in the cytosol. UDP-N-acetylmuramate:NADP+ oxidoreductase (EC 1.1.1.158, 1.3.1.98), encoded by gvh:HMPREF9231_0227.
- UDP-MurNAc + NAD ⇌ NADH + H+ + UDP-N-acetylglucosamine enolpyruvate in the cytosol. UDP-N-acetylmuramate:NADP+ oxidoreductase (EC 1.1.1.158, 1.3.1.98), encoded by gvh:HMPREF9231_0227.
- Chitobiose + H2O ⇌ 2 N-Acetyl-beta-D-glucosamine in the cytosol. chitobiose N-acetylglucosaminohydrolase (EC 3.2.1.52), encoded by air:NCTC12972_01135 or gdj:Gdia_1396 or acel:acsn021_26320 or vig:BKP57_05100.
- UDP-L-Ara4FN + H+ + Undecaprenylphosphate ⇌ Undecaprenyl phosphate alpha-L-Ara4FN + UDP in the cytosol. Udp-4-Deoxy-4-Formamido-L-Arabinose:Undecaprenyl-Phosphate 4-Deoxy-4-Formamido-L-Arabinosyltransferase (EC 2.4.2.-, 2.7.8.30), encoded by pmai:CF386_10915.
- UTP + N-Acetyl-D-glucosamine1-phosphate ⇌ UDP-N-acetylglucosamine + PPi in the cytosol. Udp-N-Acetylglucosamine Diphosphorylase (EC 2.7.7.23), encoded by gvh:HMPREF9231_0599.
- UDP-N-acetylglucosamine + Phosphoenolpyruvate → UDP-N-acetylglucosamine enolpyruvate + Phosphate in the cytosol. Phosphoenolpyruvate:Udp-N-Acetyl-D-Glucosamine 1-Carboxyvinyl-Transferase (EC 2.5.1.7), encoded by gvh:HMPREF9231_1225.
- UDP-N-acetylglucosamine ⇌ UDP-N-acetyl-D-mannosamine in the cytosol. UDP-N-acetyl-D-glucosamine 2-epimerase (EC 5.1.3.14), no gene assigned.
- D-Glucosamine1-phosphate + Acetyl-CoA → CoA + H+ + N-Acetyl-D-glucosamine1-phosphate in the cytosol. Glucosamine-1-Phosphate N-Acetyltransferase (EC 2.3.1.157), encoded by gvh:HMPREF9231_0599.
- N-Acetyl-D-glucosamine 6-phosphate ⇌ N-Acetylmannosamine 6-phosphate in the cytosol. N-Acetyl-D-glucosamine 6-phosphate 2-epimerase (EC 5.1.3.9), encoded by gvg:HMPREF0421_20175.
- D-Glucosamine phosphate ⇌ D-Glucosamine1-phosphate in the cytosol. Phosphoglucosamine Mutase (EC 5.4.2.10), encoded by gvh:HMPREF9231_1123.
- H2O + D-Glucosamine phosphate ⇌ NH3 + 6-O-phosphonato-beta-D-fructofuranose in the cytosol. D-Glucosamine-6-Phosphate Aminohydrolase (Ketol Isomerizing) (EC 3.5.99.6), encoded by gvh:HMPREF9231_0060.
- Acetyl-CoA + D-Glucosamine phosphate → CoA + H+ + N-Acetyl-D-glucosamine 6-phosphate in the cytosol. Glucosamine-Phosphate N-Acetyltransferase (EC 2.3.1.4), encoded by taa:NMY3_00921.
- H2O + N-Acetyl-D-glucosamine 6-phosphate ⇌ Acetate + D-Glucosamine phosphate in the cytosol. N-Acetyl-D-glucosamine-6-phosphate amidohydrolase (EC 3.5.1.25), encoded by gvh:HMPREF9231_0061.

Genes: gvh:HMPREF9231_0599, gvg:HMPREF0421_20175, gvh:HMPREF9231_0227, gvh:HMPREF9231_1123, gvh:HMPREF9231_0060, air:NCTC12972_01135, gdj:Gdia_1396, acel:acsn021_26320, vig:BKP57_05100, pmai:CF386_10915, taa:NMY3_00921, gvh:HMPREF9231_1225, gvh:HMPREF9231_0061

Subsystem: Amino sugar and nucleotide sugar metabolism